Pathway: Selenocompound metabolism - Mycobacterium avium subsp. paratuberculosis K-10
KEGG pathway mpa00450
Organism: Mycobacterium avium subsp. paratuberculosis K-10 (Prokaryotes > Bacteria > Actinomycetota > Mycobacterium)
Genes are placed on KEGG's reference pathway by orthology. The organism may not use every step.
Class: Metabolism > Metabolism of other amino acids

Reactions:
- L-Selenocysteine => L-Alanine + Hydrogen selenide. L-Selenocysteine + Reduced acceptor <=> Hydrogen selenide + L-Alanine + Acceptor (R03599, EC 4.4.1.16). Catalysed by cysteine desulfurase / selenocysteine lyase: MAP_1190, MAP_2120c.
- Hydrogen selenide => Selenophosphoric acid. ATP + Hydrogen selenide + H2O <=> AMP + Selenophosphoric acid + Orthophosphate (R03595, EC 2.7.9.3). Catalysed by selenide, water dikinase: selD (MAP_0366).
- L-Seryl-tRNA(Sec) + Selenophosphoric acid => L-Selenocysteinyl-tRNA(Sec). L-Seryl-tRNA(Sec) + Selenophosphoric acid <=> L-Selenocysteinyl-tRNA(Sec) + Orthophosphate (R08219, EC 2.9.1.1). Catalysed by L-seryl-tRNA(Ser) seleniumtransferase: MAP_0365c.
- Selenate => Adenylyl selenate. ATP + Selenate <=> Diphosphate + Adenylyl selenate (R04929, EC 2.7.7.4). Catalysed by bifunctional enzyme CysN/CysC: cysN (MAP_2484c); sulfate adenylyltransferase subunit 2: cysD (MAP_2485c); sulfate adenylyltransferase: MAP_2598c.
- Se-Methyl-L-selenocysteine => Methaneselenol. Se-Methyl-L-selenocysteine + H2O <=> Pyruvate + Ammonia + Methaneselenol (R09366, EC 4.4.1.1). Catalysed by cystathionine gamma-lyase: MAP_3053c.
- L-Selenocysteine => L-Selenocystathionine. O-Phosphorylhomoserine + L-Selenocysteine <=> L-Selenocystathionine + Orthophosphate (R04944, EC 2.5.1.48). Catalysed by cystathionine gamma-synthase: metB (MAP_1026).
- L-Selenocystathionine => Selenohomocysteine. L-Selenocystathionine + H2O <=> Selenohomocysteine + Ammonia + Pyruvate (R04941, EC 4.4.1.13). Catalysed by cysteine-S-conjugate beta-lyase: MAP_2055.
- Selenohomocysteine => L-Selenomethionine. Selenohomocysteine + 5-Methyltetrahydropteroyltri-L-glutamate <=> L-Selenomethionine + Tetrahydropteroyltri-L-glutamate (R09365, EC 2.1.1.13, 2.1.1.14). Catalysed by 5-methyltetrahydrofolate--homocysteine methyltransferase: metH (MAP_1859c); 5-methyltetrahydropteroyltriglutamate--homocysteine methyltransferase: metE (MAP_2661).
- L-Selenomethionine => Methaneselenol. L-Selenomethionine + H2O <=> Methaneselenol + Ammonia + 2-Oxobutanoate (R04770, EC 4.4.1.1). Catalysed by cystathionine gamma-lyase: MAP_3053c.
- L-Selenomethionine => Selenomethionyl-tRNA(Met). ATP + L-Selenomethionine + tRNA(Met) <=> AMP + Diphosphate + Selenomethionyl-tRNA(Met) (R04773, EC 6.1.1.10). Catalysed by methionyl-tRNA synthetase: metS (MAP_0972c).
- L-Selenocysteine => L-Selenocystathionine. O-Succinyl-L-homoserine + L-Selenocysteine <=> L-Selenocystathionine + Succinate (R04946, EC 2.5.1.48). Catalysed by cystathionine gamma-synthase: metB.
- Selenite => Hydrogen selenide. Hydrogen selenide + 3 NADP+ + 3 H2O <=> Selenite + 3 NADPH + 5 H+ (R03596, EC 1.8.1.9). Catalysed by thioredoxin reductase (NADPH): trxB (MAP_1196), trxB2 (MAP_4339).
- Methylselenic acid => Methaneselenol. 2 NADPH + 2 H+ + Methylselenic acid <=> 2 NADP+ + 2 H2O + Methaneselenol (R09372, EC 1.8.1.9). Catalysed by thioredoxin reductase (NADPH): trxB, trxB2.
